One subsystem of 892 (emmaatlls/git_repository_emma), a genome-scale metabolic model of an organism or community that the file does not name: 12 reactions and 19 genes.
The model file names no subsystems; reactions are grouped by the subsystem or pathway that their identifiers have in BiGG, VMH, KEGG or MetaCyc, so a group may be only a fragment of its pathway.

reaction | equation | compartment | EC | gene rule | PMID
L-arginine transport via ABC system | L-Arginine [extracellular space] + ATP [cytosol] + H2O [cytosol] => ADP [cytosol] + L-Arginine [cytosol] + H+ [cytosol] + Phosphate [cytosol] | several | 3.6.3.21 | OIDAAP_03268 or OIDAAP_03841 or OIDAAP_04083 or (OIDAAP_02845 and OIDAAP_03841) or (OIDAAP_04224 and OIDAAP_05952) | -
L-asparagine transport via ABC system | L-Asparagine [extracellular space] + ATP [cytosol] + H2O [cytosol] => ADP [cytosol] + L-Asparagine [cytosol] + H+ [cytosol] + Phosphate [cytosol] | several | - | OIDAAP_03268 or OIDAAP_03841 or OIDAAP_04083 | -
Glycine transport via ABC system | ATP [cytosol] + Glycine [extracellular space] + H2O [cytosol] => ADP [cytosol] + Glycine [cytosol] + H+ [cytosol] + Phosphate [cytosol] | several | - | OIDAAP_03268 or OIDAAP_03841 or OIDAAP_04083 | -
L-lysine transport via ABC system | ATP [cytosol] + H2O [cytosol] + L-Lysine [extracellular space] => ADP [cytosol] + H+ [cytosol] + L-Lysine [cytosol] + Phosphate [cytosol] | several | 3.6.3.21 | OIDAAP_03268 or OIDAAP_03841 or OIDAAP_04083 or OIDAAP_06112 | -
NAabc | ATP [cytosol] + H2O [cytosol] + Sodium [extracellular space] => ADP [cytosol] + H+ [cytosol] + Sodium [cytosol] + Phosphate [cytosol] | several | - | OIDAAP_02575 | -
NO3abc | ATP [cytosol] + H2O [cytosol] + Nitrate [extracellular space] => ADP [cytosol] + H+ [cytosol] + Nitrate [cytosol] + Phosphate [cytosol] | several | - | OIDAAP_02198 or OIDAAP_04579 or (OIDAAP_06071 and OIDAAP_06072) | -
PHEabc | ATP [cytosol] + H2O [cytosol] + L-Phenylalanine [extracellular space] => ADP [cytosol] + H+ [cytosol] + L-Phenylalanine [cytosol] + Phosphate [cytosol] | several | - | OIDAAP_03268 or OIDAAP_03841 or OIDAAP_04083 | -
Raffinose transport via ABC system (import) | ATP [cytosol] + H2O [cytosol] + Raffinose [extracellular space] => ADP [cytosol] + H+ [cytosol] + Phosphate [cytosol] + Raffinose [cytosol] | several | - | OIDAAP_02813 and OIDAAP_03930 | -
L-serine transport via ABC system | ATP [cytosol] + H2O [cytosol] + L-Serine [extracellular space] => ADP [cytosol] + H+ [cytosol] + Phosphate [cytosol] + L-Serine [cytosol] | several | - | OIDAAP_03268 or OIDAAP_03841 or OIDAAP_04083 | -
L-threonine transport via ABC system | ATP [cytosol] + H2O [cytosol] + L-Threonine [extracellular space] => ADP [cytosol] + H+ [cytosol] + Phosphate [cytosol] + L-Threonine [cytosol] | several | - | OIDAAP_03268 or OIDAAP_03841 or OIDAAP_04083 or (OIDAAP_03817 and OIDAAP_04393 and OIDAAP_05497 and OIDAAP_05567 and OIDAAP_05622) | -
TRPabc | ATP [cytosol] + H2O [cytosol] + L-Tryptophan [extracellular space] => ADP [cytosol] + H+ [cytosol] + Phosphate [cytosol] + L-Tryptophan [cytosol] | several | - | OIDAAP_03268 or OIDAAP_03841 or OIDAAP_04083 | -
TYRabc | ATP [cytosol] + H2O [cytosol] + L-Tyrosine [extracellular space] => ADP [cytosol] + H+ [cytosol] + Phosphate [cytosol] + L-Tyrosine [cytosol] | several | - | OIDAAP_03268 or OIDAAP_03841 or OIDAAP_04083 | -

Subsystem: ATP-driven transport